One subsystem of blankName (saracardoso/Metabolic_Models), a genome-scale metabolic model of Homo sapiens: 53 reactions and 40 genes.

- H+ + phenylalanine -> CO2 + phenethylamine in the cytosol. MAR04681 (EC 4.1.1.28), encoded by DDC. Closed in the default model.
- H2O + O2 + phenethylamine -> H+ + H2O2 + NH3 + phenylacetaldehyde in the cytosol. MAR04682 (EC 1.4.3.4, 1.4.3.21), encoded by AOC1 or MAOB or AOC3 or AOC2 or MAOA. Closed in the default model.
- H2O + NAD+ + phenylacetaldehyde -> 2 H+ + NADH + phenylacetate in the cytosol. MAR04683 (EC 1.2.1.5, 1.2.1.39), encoded by ALDH3B1 or ALDH3A1 or ALDH3B2 or ALDH1A3. PMID 15230339. Closed in the default model.
- 2 H+ + NADPH + phenylacetate -> H2O + NADP+ + phenylacetaldehyde in the cytosol. MAR04686 (EC 1.2.1.5), encoded by ALDH3B1 or ALDH3A1 or ALDH3B2 or ALDH1A3. PMID 17379813, 18621017. Closed in the default model.
- H+ + NADPH + O2 + phenethylamine -> H2O + NADP+ + tyramine in the cytosol. Formation of Tyraminium, no gene assigned. PMID 23683503. Closed in the default model.
- PAPS + tyramine -> H+ + PAP + tyramine-O-sulfate in the cytosol. MAR08535 (EC 2.8.2.1), encoded by SULT1A1 or SULT1A2 or SULT1A4 or SULT1A3. Closed in the default model.
- H+ + NADPH + O2 + tyramine -> dopamine + H2O + NADP+ in the cytosol. Formation of Dopamine, no gene assigned. PMID 23683503. Closed in the default model.
- dopamine + PAPS -> dopamine-3-O-sulfate + H+ + PAP in the cytosol. MAR07689 (EC 2.8.2.1), encoded by SULT1A1 or SULT1A2 or SULT1A4 or SULT1A3.
- dopamine + PAPS -> H+ + PAP + Dopamine 4-O-Sulphate in the cytosol. Dopamine 4-O-Sulfotransferase (EC 2.8.2.1), encoded by SULT1A1 or SULT1A3. PMID 23683503.
- dopamine + UDP-glucuronate -> H+ + UDP + Dopamine-4-O-Glucuronide in the cytosol. Dopamine 4-O-Glucuronidation (EC 2.4.1.17), encoded by (CHPF and CHSY1) or CSGALNACT1 or CSGALNACT2 or CHSY3. PMID 19116261.
- dopamine + UDP-glucuronate -> H+ + UDP + Dopamine-3-O-Glucuronide in the cytosol. Dopamine 3-O-Glucuronidation (EC 2.4.1.17), encoded by (CHPF and CHSY1) or CSGALNACT1 or CSGALNACT2 or CHSY3. PMID 23683503.
- 2 dopamine + O2 -> 2 dopamine-O-quinone + 2 H2O in the cytosol. Tyrosinase: Dopamine Oxidation (EC 1.14.18.1), encoded by TYR. PMID 10563835.
- cysteine + dopamine-O-quinone -> 5-S-Cysteinyldopamine in the cytosol. Dopamine-O-Quinone Cysteine Addition, no gene assigned. PMID 9952424. Closed in the default model.
- homogentisate + NADPH + O2 -> CO2 + gentisate aldehyde + H2O + NADP+ in the cytosol. MAR04702 (EC 4.1.1.-), no gene assigned.
- gentisate aldehyde + H2O + NAD+ -> 2,5-dihydroxybenzoate + 2 H+ + NADH in the cytosol. MAR04703 (EC 1.2.1.29), encoded by AOX1. PMID 11569919, 16143537. Closed in the default model.
- gentisate aldehyde + H2O + O2 -> 2,5-dihydroxybenzoate + H+ + H2O2 in the cytosol. MAR04704 (EC 1.2.3.1), encoded by AOX1. PMID 11569919, 16143537.
- H+ + NADPH + O2 -> H2O2 + NADP+ in the cytosol. MAR07701 (EC 1.11.1.-, 1.6.3.1), encoded by DUOX1 or DUOX2. Closed in the default model.
- noradrenaline + PAPS -> H+ + norepinephrine sulfate + PAP in the cytosol. MAR08094, encoded by SULT1A3.
- H2O + methylamine + O2 -> formaldehyde + H+ + H2O2 + NH3 in the cytosol. MAR08529 (EC 1.4.3.6, 1.4.3.21, 1.4.3.22), encoded by AOC1 or AOC3 or AOC2. Closed in the default model.
- formaldehyde + GSH <-> hydroxymethylglutathione in the cytosol. MAR03935 (EC 4.4.1.22), encoded by HMGCL.
- formaldehyde + GSH + NAD+ <-> formylglutathione + H+ + NADH in the cytosol. MAR08530 (EC 1.1.1.1), encoded by ADHFE1 or ADH6 or ADH1A or ADH7 or ADH1B or ADH5 or ADH4 or ADH1C.
- PAPS + triiodothyronine -> 3,5,3-triiodothyronine-4-sulfate + H+ + PAP in the cytosol. MAR08534 (EC 2.8.2.1), encoded by SULT1A1 or SULT1A2 or SULT1A4 or SULT1A3. Closed in the default model.
- O2 + tetrahydrobiopterin + tyrosine -> 4alpha-hydroxytetrahydrobiopterin + L-dopa in the cytosol. MAR08537 (EC 1.14.16.2), encoded by TH. Closed in the default model.
- 2 L-dopa + O2 -> 2 H2O + 2 L-dopaquinone in the cytosol. MAR08542 (EC 1.14.18.1), encoded by TYR.
- O2 + 2 tyrosine -> 2 L-dopa in the cytosol. MAR08541 (EC 1.14.18.1), encoded by TYR. Closed in the default model.
- H2O + methylamine + O2 -> formaldehyde + H2O2 + NH4+ in the cytosol. Methylamine Oxidase (EC 1.4.3.6), encoded by AOC1 or AOC3 or AOC2. PMID 11136547, 14715500, 9131641. Closed in the default model.
- acetyl-CoA + tyrosine -> CoA + H+ + N-Acetyl-Tyrosine in the mitochondria. Acetylation of Tyrosine (EC 2.3.1.1), no gene assigned. PMID 7705801, 2507878, 11005799. Closed in the default model.
- fumarylacetoacetate + H+ + NADH -> NAD+ + Succinyl-Acetoacetate in the cytosol. Alternative Route for Formation of Succinylacetone, from Fumarylacetoacetate, no gene assigned. PMID 270706, 8790725, 12052898, 16448836, 7246125, 8776026. Closed in the default model.
- H+ + Succinyl-Acetoacetate -> CO2 + Succinylacetone in the cytosol. Alternative Route for Formation of Succinylacetone, from Succinyl-Acetoacetate, no gene assigned. PMID 270706, 8790725, 12052898, 16448836, 7246125, 8776026.
- 4-maleylacetoacetate + H+ + NADH -> NAD+ + Succinyl-Acetoacetate in the cytosol. Alternative Route for Formation of Succinylacetone, from Maleylacetoacetate, no gene assigned. PMID 270706, 8790725, 12052898, 16448836, 7246125, 8776026.
- 3-O-methyldopa + AKG -> glutamate + Vanilpyruvic Acid in the cytosol. Formation of Vanilpyruvic Acid from Vanilalanine (EC 2.6.1.2), encoded by GPT2 or GPT. Closed in the default model.
- H+ + NADH + Vanilpyruvic Acid -> NAD+ + Vanil-Lactate in the cytosol. Formation of Vanil-Lactate, no gene assigned. Closed in the default model.
- acetyl-CoA + 3-O-methyldopa -> CoA + H+ + N-Acetylvanilalanine in the mitochondria. Acetylation of 3-Methoxy-Tyrosine, no gene assigned. Closed in the default model.
- 3,4-dihydroxyphenylacetaldehyde + H+ + NADPH -> NADP+ + 3,4-Dihydroxyphenylethanol in the cytosol. 3, 4-Dihydroxyphenylethanol:NADP+ Reductase (EC 1.1.1.2), encoded by AKR1A1. PMID 10797558.
- H2O + 5-S-glutathionyl-L-dopa -> glutamate + 5-S-Cysteinylglycine Dopa in the extracellular. Gamma-Glutamyltransferase (EC 2.3.2.2), encoded by GGT5. PMID 9195564. Closed in the default model.
- H2O + 5-S-Cysteinylglycine Dopa -> glycine + 5-S-cysteinyldopa in the extracellular. Cysteinylglycine Dipeptidase, no gene assigned. PMID 9195564. Closed in the default model.
- H2O + NAD+ + phenylacetaldehyde -> 2 H+ + NADH + phenylacetate in the mitochondria. MAR04685 (EC 1.2.1.5, 1.2.1.39), encoded by ALDH3B1 or ALDH3A1 or ALDH3B2 or ALDH1A3. PMID 15230339. Closed in the default model.
- 2 H+ + NADPH + phenylacetate -> H2O + NADP+ + phenylacetaldehyde in the mitochondria. MAR04687 (EC 1.2.1.5), encoded by ALDH3B1 or ALDH3A1 or ALDH3B2 or ALDH1A3. PMID 17379813, 18621017. Closed in the default model.
- 2 H+ + H2O2 + 2 iodide -> 2 H2O + iodine in the cytosol. MAR06988 (EC 1.11.1.8), encoded by TPO.
- 3-iodo-L-tyrosine + iodine -> 3,5-diiodo-L-tyrosine + H+ + iodide in the cytosol. MAR08543 (EC 1.11.1.8), encoded by TPO.
- iodine + tyrosine -> 3-iodo-L-tyrosine + H+ + iodide in the cytosol. MAR08544 (EC 1.11.1.8), encoded by TPO.
- 2 2-carboxy-2,3-dihydro-5,6-dihydroxyindole + O2 -> 2 H2O + 2 L-dopachrome in the cytosol. MAR08533 (EC 1.14.18.1), encoded by TYR. Closed in the default model.
- H+ + L-dopachrome -> CO2 + 5,6-dihydroxyindole in the cytosol. MAR09733, no gene assigned. Closed in the default model.
- O2 + 2 5,6-dihydroxyindole -> 2 H2O + 2 indole-5,6-quinone in the cytosol. MAR09734 (EC 1.14.18.1), encoded by TYR. Closed in the default model.
- 5,6-dihydroxyindole-2-carboxylate + O2 + indole-5,6-quinone -> H2O + eumelanin in the cytosol. MAR08540, no gene assigned. Closed in the default model.
- H+ + L-dopachrome + NADH -> 2-carboxy-2,3-dihydro-5,6-dihydroxyindole + NAD+ in the cytosol. RE3198C, no gene assigned. PMID 11744399. Closed in the default model.
- H+ + L-dopachrome -> CO2 + dopaminochrome in the cytosol. L-Dopachrome Decarboxylation, no gene assigned. PMID 23683503. Closed in the default model.
- 2 dopaminochrome + O2 -> 2 H2O + 2 indole-5,6-quinone in the cytosol. Tyrosinase: 5, 6-Dihydroxyindole Oxygen Oxidoreductase (EC 1.14.18.1), encoded by TYR. PMID 24548101. Closed in the default model.
- leukoaminochrome + O2 -> H2O2 + 2,3-Dihydro-1H-Indole-5,6-Dione in the cytosol. Leukoaminochrome Autoxidation, no gene assigned. PMID 22966478.
- H+ + NADPH + 2,3-Dihydro-1H-Indole-5,6-Dione -> leukoaminochrome + NADP+ in the cytosol. Dt-Diaphorase: NADP Quinone Oxireductase, encoded by NQO1. PMID 22966478.
- H+ + NADH + 2,3-Dihydro-1H-Indole-5,6-Dione -> leukoaminochrome + NAD+ in the cytosol. Dt-Diaphorase: NAD Quinone Oxireductase, encoded by NQO1. PMID 22966478.
- 2,3-Dihydro-1H-Indole-5,6-Dione -> dopaminochrome in the cytosol. 2, 3-Dihydro-1H-Indole-5, 6-Dione Tautomerization, no gene assigned. Closed in the default model.
- GSH + 2,3-Dihydro-1H-Indole-5,6-Dione -> 4-S-Glutathionyl-5,6-Dihydroxyindoline in the cytosol. 2, 3-Dihydro-1H-Indole-5, 6-Dione Glutathione Conjugation (EC 2.5.1.18), encoded by GSTM2. PMID 24548101. Closed in the default model.

Genes: HMGCL, DDC, AOC1, MAOB, AOC3, AOC2, MAOA, ALDH3B1, ALDH3A1, ALDH3B2, ALDH1A3, AOX1, TPO, SULT1A1, SULT1A2, SULT1A4, SULT1A3, DUOX1, DUOX2, ADHFE1, ADH6, ADH1A, ADH7, ADH1B, ADH5, ADH4, ADH1C, TYR, TH, GPT2, GPT, CHPF, CHSY1, CSGALNACT1, CSGALNACT2, CHSY3, AKR1A1, GGT5, NQO1, GSTM2

Subsystem: Tyrosine metabolism